D-Glutamine and D-glutamate metabolism in an organism or community that the file does not name
Subsystem of 2014_09_16_model (marichards/methanococcus), a genome-scale metabolic model of an organism or community that the file does not name. It holds 3 reactions.
The model file names no subsystems; reactions are grouped by the subsystem or pathway that their identifiers have in BiGG, VMH, KEGG or MetaCyc, so a group may be only a fragment of its pathway.

- L-Alanine + ATP + UDP-MurNAc => H + Phosphate + ADP + UDP-N-acetylmuramoyl-L-alanine in the cytosol. UDP-N-acetylmuramate:L-alanine ligase (ADP-forming) (EC 6.3.2.8), no gene assigned.
- ATP + UDP-N-acetylmuramoyl-L-alanine + D-Glutamate => H + Phosphate + ADP + UDP-N-acetylmuramoyl-L-alanyl-D-glutamate in the cytosol. UDP-N-acetylmuramoyl-L-alanine:D-glutamate ligase(ADP-forming) (EC 6.3.2.9), no gene assigned.
- L-Glutamate => D-Glutamate in the cytosol. L-Glutamate racemase (EC 5.1.1.3), no gene assigned.